Organism: Megasphaera elsdenii
Category: Metabolite Pathway / Metabolic
Propagated by homology from SMP0653487

## Summary
The metabolism of 1-Acyl-sn-glycero-3-phosphoethanolamine compounds represents a tightly coordinated sequence of biosynthetic and degradative processes that connect lipid metabolism with central carbon pathways such as glycolysis. The pathway typically begins with the formation of glycerol 3-phosphate, generated through the NADPH-dependent reduction of dihydroxyacetone phosphate (DHAP) by glycerol-3-phosphate dehydrogenase, linking the lipid pathway to glycolytic intermediates. This glycerol 3-phosphate then serves as a foundational scaffold for phospholipid biosynthesis. In the first acylation step, glycerol-3-phosphate acyltransferase transfers an acyl group from a corresponding acyl-CoA (such as lauroyl-, myristoyl-, or palmitoyl-CoA) to the sn-1 position, producing a lysophosphatidic acid (LysoPA) species. A second acyl chain, typically unsaturated, is added at the sn-2 position by 1-acylglycerol-3-phosphate O-acyltransferase, forming a fully acylated phosphatidic acid (PA). This PA is then activated by CDP-diglyceride synthetase using cytidine triphosphate (CTP) to yield CDP-diacylglycerol (CDP-DG), a key intermediate in the biosynthesis of phospholipids. Through the action of phosphatidylserine synthase, L-serine is incorporated to form phosphatidylserine (PS), which is subsequently decarboxylated by phosphatidylserine decarboxylase to produce phosphatidylethanolamine (PE). This PE can then undergo N-acylation of its ethanolamine headgroup, catalyzed by phospholipase A1, which transfers an additional acyl group (often saturated) from an acyl-CoA to form 1-Acyl-sn-glycero-3-phosphoethanolamine (N-acyl-PE). At this point, the N-acyl-PE molecule may function as a membrane-associated signaling or structural lipid. However, it can also be routed back into central metabolism. Glycerophosphoryl diester phosphodiesterase hydrolyzes the compound to yield 1-acyl-sn-glycerol 3-phosphate, ethanolamine, and a proton. The liberated ethanolamine is further catabolized by ethanolamine ammonia-lyase, which converts it into acetaldehyde and ammonia. Acetaldehyde is then oxidized by acetaldehyde dehydrogenase in the presence of NAD⁺ and Coenzyme A to form acetyl-CoA, a core metabolic intermediate that feeds directly into the TCA cycle or glycolysis via the acetyl-CoA.

Pathway: 1-Acyl-sn-glycero-3-phosphoethanolamine (N-C16:0) metabolism (SMP0701531)